GCA_900200035.1 (dienerlab/2026_strain_course): guanine and guanosine salvage
Organism: an organism or community that the file does not name
18 reactions and 7 genes.

1. Adenosine:phosphate alpha-D-ribosyltransferase, EC 2.4.2.1
   Phosphate + Adenosine <-> Adenine + Ribose 1-phosphate  (cytosol)
   Genes: FZTC01000012_1_2 or FZTC01000014_1_130 or FZTC01000022_1_281

2. AMP:diphosphate phospho-D-ribosyltransferase, EC 2.4.2.7
   Adenine + PRPP -> PPi + H+ + AMP  (cytosol)
   Genes: FZTC01000014_1_284 or FZTC01000015_1_27 or FZTC01000015_1_284

3. Deoxyadenosine:orthophosphate ribosyltransferase, EC 2.4.2.1
   Phosphate + Deoxyadenosine <-> Adenine + deoxyribose-1-phosphate  (cytosol)
   Genes: FZTC01000012_1_2 or FZTC01000014_1_130 or FZTC01000022_1_281

4. Deoxyguanosine:orthophosphate ribosyltransferase, EC 2.4.2.2, 2.4.2.4
   Phosphate + Deoxyguanosine <-> Guanine + deoxyribose-1-phosphate  (cytosol)
   Genes: FZTC01000012_1_2 or FZTC01000014_1_128 or FZTC01000014_1_130 or FZTC01000022_1_281

5. GMP:diphosphate 5-phospho-alpha-D-ribosyltransferase, EC 2.4.2.7
   PRPP + Guanine -> PPi + H+ + GMP  (cytosol)
   Genes: FZTC01000014_1_284 or FZTC01000015_1_27 or FZTC01000015_1_284

6. guanosine:phosphate alpha-D-ribosyltransferase, EC 2.4.2.1
   Phosphate + Guanosine <-> Ribose 1-phosphate + Guanine  (cytosol)
   Genes: FZTC01000012_1_2 or FZTC01000014_1_130 or FZTC01000022_1_281

7. inosine:phosphate alpha-D-ribosyltransferase, EC 2.4.2.1
   Phosphate + Inosine <-> Ribose 1-phosphate + HYXN  (cytosol)
   Genes: FZTC01000012_1_2 or FZTC01000014_1_130 or FZTC01000022_1_281

8. IMP:diphosphate phospho-D-ribosyltransferase, EC 2.4.2.8
   PRPP + HYXN -> PPi + H+ + IMP  (cytosol)
   Genes: FZTC01000014_1_284 or FZTC01000015_1_27

9. Deoxyinosine:orthophosphate ribosyltransferase, EC 2.4.2.2, 2.4.2.4
   Phosphate + Deoxyinosine <-> HYXN + deoxyribose-1-phosphate  (cytosol)
   Genes: FZTC01000012_1_2 or FZTC01000014_1_128 or FZTC01000014_1_130 or FZTC01000022_1_281

10. deoxyuridine:orthophosphate 2-deoxy-D-ribosyltransferase, EC 2.4.2.2, 2.4.2.4
   Phosphate + Deoxyuridine <-> Uracil + deoxyribose-1-phosphate  (cytosol)
   Genes: FZTC01000012_1_2 or FZTC01000014_1_128 or FZTC01000014_1_130 or FZTC01000022_1_281

11. purine-nucleoside:phosphate ribosyltransferase, EC 2.4.2.1
   Phosphate + Nebularine <-> Ribose 1-phosphate + Purine  (cytosol)
   Genes: FZTC01000012_1_2 or FZTC01000014_1_130 or FZTC01000022_1_281

12. N-Ribosylnicotinamide:orthophosphate ribosyltransferase, EC 2.4.2.1
   Phosphate + N-Ribosylnicotinamide -> H+ + Ribose 1-phosphate + Nicotinamide  (cytosol)
   Genes: FZTC01000012_1_2 or FZTC01000014_1_130 or FZTC01000022_1_281

13. Nicotinate D-ribonucleoside:orthophosphate ribosyltransferase, EC 2.4.2.1
   Phosphate + Nicotinate D-ribonucleoside -> H+ + Ribose 1-phosphate + Niacin  (cytosol)
   Genes: FZTC01000012_1_2 or FZTC01000014_1_130 or FZTC01000022_1_281

14. Xanthosine:orthophosphate ribosyltransferase, EC 2.4.2.1
   Phosphate + Xanthosine -> Ribose 1-phosphate + XAN  (cytosol)
   Genes: FZTC01000012_1_2 or FZTC01000014_1_130 or FZTC01000022_1_281

15. XMP:pyrophosphate phosphoribosyltransferase, EC 2.4.2.8
   PRPP + XAN -> PPi + H+ + XMP  (cytosol)
   Genes: FZTC01000014_1_284 or FZTC01000015_1_27

16. 6-thioinosine 5'-monophosphate:diphosphate phospho-D-ribosyltransferase, EC 2.4.2.8
   PRPP + Mercaptopurine <-> PPi + 6-Thioinosine 5'-monophosphate  (cytosol)
   Genes: FZTC01000014_1_284 or FZTC01000015_1_27

17. 6-methylthiopurine 5'-monophosphate ribonucleotide:diphosphate phospho-D-ribosyltransferase, EC 2.4.2.8
   PRPP + 6-Methylmercaptopurine -> PPi + 6-Methylthioinosine-5'-monophosphate  (cytosol)
   Genes: FZTC01000014_1_284 or FZTC01000015_1_27

18. 6-thioguanosine monophosphate:diphosphate phospho-D-ribosyltransferase, EC 2.4.2.8
   PRPP + Thioguanine <-> PPi + 6-Thioguanosine monophosphate  (cytosol)
   Genes: FZTC01000014_1_284 or FZTC01000015_1_27